Streptococcus_pneumoniae_R6_SEED_model (yw595/SEED): Glutamine, Glutamate, Aspartate and Asparagine Biosynthesis
Organism: Streptococcus pneumoniae R6
5 reactions and 6 genes.

1. L-Asparagine amidohydrolase (rxn00342), EC 3.5.1.38
   H2O + L-Asparagine -> NH3 + L-Aspartate  (cytosol)
   Genes: peg.1810

2. L-Aspartate:ammonia ligase (AMP-forming) (rxn00340), EC 6.3.1.1, 6.3.5.4
   ATP + NH3 + L-Aspartate -> PPi + AMP + L-Asparagine  (cytosol)
   Genes: peg.2216

3. L-Aspartate:2-oxoglutarate aminotransferase (rxn00260), EC 2.6.1.1
   2-Oxoglutarate + L-Aspartate <-> L-Glutamate + Oxaloacetate  (cytosol)
   Genes: (peg.1398) or (peg.1806)

4. L-Glutamate:ammonia ligase (ADP-forming) (rxn00187), EC 6.3.1.2
   ATP + NH3 + L-Glutamate -> ADP + Phosphate + L-Glutamine + H+  (cytosol)
   Genes: peg.444

5. L-Glutamate racemase (rxn00193), EC 5.1.1.3
   L-Glutamate <-> D-Glutamate  (cytosol)
   Genes: peg.1694